A KEGG organism pathway
Organism: Methylocystis sp. SB2 (Prokaryotes > Bacteria > Alphaproteobacteria > Methylocystis)
Projected from a reference pathway through KEGG orthologs, so not all of it need apply to this organism.
Only part of this genome's gene assignments is listed here.

Reactions
- Squalene <=> Diploptene (R07322, EC 5.4.99.17). Catalysed by squalene-hopene/tetraprenyl-beta-curcumene cyclase: shc (LNB28_07245).
- Squalene => Diplopterol. Squalene + H2O <=> Diplopterol (R07323, EC 4.2.1.129). Catalysed by squalene-hopene/tetraprenyl-beta-curcumene cyclase: shc.

The pathway described above: Sesquiterpenoid and triterpenoid biosynthesis - Methylocystis sp. SB2
KEGG pathway mesz00909
Class: Metabolism > Metabolism of terpenoids and polyketides

Sesquiterpenoids (C15 terpenoids) are a group of terpenoids consisting of three isoprene units. They are derive from farnesyl diphosphate (FPP) and can be cyclized to produce various skeletal structures. Sesquiterpenoid biosynthesis begins with the loss of diphosphate from FPP under the action of sesquiterpene synthesis enzymes, generating an allylic cation that is highly susceptible to intramolecular attacks. Cyclization of the farnesyl cation may take place onto either of the remaining double bonds with the result that 6-, 10-, or 11-membered rings may be formed. Many sesquiterpenoids have been isolated from plants, fungi, marine organisms, and Streptomyces species. This map shows a few examples of acyclic and cyclic sesquiterpenoids.
